Pathway: Biosynthesis of nucleotide sugars - Laceyella sacchari
KEGG pathway lfb01250
Organism: Laceyella sacchari (Prokaryotes > Bacteria > Bacilli > Laceyella)
Derived from the reference map by orthology, which does not show that the pathway is active here.
Class: Pathway map

## UDP-MurNAc biosynthesis, Fru-6P => UDP-MurNAc (module M00995, complete in this genome)
1. D-Fructose 6-phosphate => D-Glucosamine 6-phosphate. L-Glutamine + D-Fructose 6-phosphate <=> L-Glutamate + D-Glucosamine 6-phosphate (R00768, EC 2.6.1.16). Catalysed by glutamine---fructose-6-phosphate transaminase (isomerizing): glmS (C1X05_01690), C1X05_09295.
2. D-Glucosamine 6-phosphate => alpha-D-Glucosamine 1-phosphate. alpha-D-Glucosamine 1-phosphate <=> D-Glucosamine 6-phosphate (R02060, EC 5.4.2.10). Catalysed by phosphoglucosamine mutase: C1X05_01685.
3. alpha-D-Glucosamine 1-phosphate => N-Acetyl-alpha-D-glucosamine 1-phosphate. Acetyl-CoA + alpha-D-Glucosamine 1-phosphate <=> CoA + N-Acetyl-alpha-D-glucosamine 1-phosphate (R05332, EC 2.3.1.157). Catalysed by bifunctional UDP-N-acetylglucosamine pyrophosphorylase / glucosamine-1-phosphate N-acetyltransferase: glmU (C1X05_00800).
4. N-Acetyl-alpha-D-glucosamine 1-phosphate => UDP-N-acetyl-alpha-D-glucosamine. UTP + N-Acetyl-alpha-D-glucosamine 1-phosphate <=> Diphosphate + UDP-N-acetyl-alpha-D-glucosamine (R00416, EC 2.7.7.23). Catalysed by bifunctional UDP-N-acetylglucosamine pyrophosphorylase / glucosamine-1-phosphate N-acetyltransferase: glmU.
5. UDP-N-acetyl-alpha-D-glucosamine => UDP-N-acetyl-3-(1-carboxyvinyl)-D-glucosamine. Phosphoenolpyruvate + UDP-N-acetyl-alpha-D-glucosamine <=> UDP-N-acetyl-3-(1-carboxyvinyl)-D-glucosamine + Orthophosphate (R00660, EC 2.5.1.7). Catalysed by UDP-N-acetylglucosamine 1-carboxyvinyltransferase: murA (C1X05_11280), murA (C1X05_16065).
6. UDP-N-acetyl-3-(1-carboxyvinyl)-D-glucosamine => UDP-N-acetylmuramate. UDP-N-acetylmuramate + NAD+ <=> UDP-N-acetyl-3-(1-carboxyvinyl)-D-glucosamine + NADH + H+ (R03191, EC 1.3.1.98). Catalysed by UDP-N-acetylmuramate dehydrogenase: C1X05_11285. Alternatively: UDP-N-acetylmuramate + NADP+ <=> UDP-N-acetyl-3-(1-carboxyvinyl)-D-glucosamine + NADPH + H+ (R03192, EC 1.3.1.98). Catalysed by UDP-N-acetylmuramate dehydrogenase: C1X05_11285.

## UDP-ManNAc3NAcA biosynthesis, UDP-GlcNAc => UDP-ManNAc3NAcA (module M01035, partly present)
1. UDP-N-acetyl-alpha-D-glucosamine => UDP-N-acetyl-2-amino-2-deoxy-D-glucuronate. UDP-N-acetyl-alpha-D-glucosamine + 2 NAD+ + H2O <=> UDP-N-acetyl-2-amino-2-deoxy-D-glucuronate + 2 NADH + 2 H+ (R00421, EC 1.1.1.136). Catalysed by UDP-N-acetyl-D-glucosamine dehydrogenase: C1X05_16005.
2. UDP-N-acetyl-2-amino-2-deoxy-D-glucuronate => UDP-2-acetamido-2-deoxy-alpha-D-ribo-hex-3-uluronate. UDP-N-acetyl-2-amino-2-deoxy-D-glucuronate + NAD+ <=> UDP-2-acetamido-2-deoxy-alpha-D-ribo-hex-3-uluronate + NADH + H+ (R10140, EC 1.1.1.335). Catalysed by UDP-N-acetyl-2-amino-2-deoxyglucuronate dehydrogenase: C1X05_09310, C1X05_16015.
3. UDP-2-acetamido-2-deoxy-alpha-D-ribo-hex-3-uluronate => UDP-2-acetamido-3-amino-2,3-dideoxy-alpha-D-glucuronate. Reaction R10141. No gene is listed for this step.
4. UDP-2-acetamido-3-amino-2,3-dideoxy-alpha-D-glucuronate => UDP-2,3-diacetamido-2,3-dideoxy-alpha-D-glucuronate. Reaction R10100. No gene is listed for this step.
5. UDP-2,3-diacetamido-2,3-dideoxy-alpha-D-glucuronate <=> UDP-2,3-diacetamido-2,3-dideoxy-alpha-D-mannuronate (R09600, EC 5.1.3.23). Catalysed by UDP-GlcNAc3NAcA epimerase: C1X05_15860.

## Further reactions
- D-Mannose 6-phosphate <=> D-Mannose 1-phosphate (R01818, EC 5.4.2.8). Catalysed by phosphomannomutase: C1X05_03635.
- GDP-4-dehydro-6-deoxy-D-mannose => GDP-4-amino-4,6-dideoxy-alpha-D-mannose. GDP-4-amino-4,6-dideoxy-alpha-D-mannose + 2-Oxoglutarate <=> GDP-4-dehydro-6-deoxy-D-mannose + L-Glutamate (R10460, EC 2.6.1.102). Catalysed by perosamine synthetase: C1X05_09320.
- alpha-D-Glucose => alpha-D-Glucose 6-phosphate. ATP + alpha-D-Glucose <=> ADP + alpha-D-Glucose 6-phosphate (R01786, EC 2.7.1.2). Catalysed by glucokinase: C1X05_09300, C1X05_15375.
- UDP-glucose => UDP-glucuronate. UDP-glucose + H2O + 2 NAD+ <=> UDP-glucuronate + 2 NADH + 2 H+ (R00286, EC 1.1.1.22). Catalysed by UDPglucose 6-dehydrogenase: C1X05_14060.
- UDP-glucose <=> UDP-alpha-D-galactose (R00291, EC 5.1.3.2). Catalysed by UDP-glucose 4-epimerase: C1X05_15970.
- alpha-D-Glucose 6-phosphate <=> D-Fructose 6-phosphate (R13199, EC 5.3.1.9). Catalysed by glucose-6-phosphate isomerase: C1X05_11100.

## Modules complete in this genome
- UDP-GlcNAc biosynthesis, prokaryotes, Fru-6P => UDP-GlcNAc (M00909)
- UDP-MurNAc biosynthesis, Fru-6P => UDP-MurNAc (M00995)
